One subsystem of AGORA2 Escherichia coli O104 H4 str 11 4632 C3, a genome-scale metabolic model of Escherichia coli O104 H4 str 11 4632 C3, version 2.01: 5 reactions and 9 genes.

1. Propanoate:CoA ligase (AMP-forming) irreversible
   ATP + H+ + Propionate → Propinol adenylate + Diphosphate  (cytosol)
   Genes: EUMG_RS11130 or WP_000078239.1

2. Propinol Adenylate:Coa Ligase (AMP-Forming) Ec:6.2.1.17 Ec:6.2.1.1
   Propinol adenylate + CoA ⇌ AMP + H+ + Propanoyl-CoA  (cytosol)
   Genes: WP_000078239.1 or EUMG_RS11130

3. ATP:(R)-Glycerate 3-Phosphotransferase Ec:2.7.1.31
   ATP + D-glycerate → 3-Phospho-D-glycerate + ADP + H+  (cytosol)
   Genes: (WP_001299416.1 or EUMG_RS06790 or WP_000706355.1) or (EUMG_RS20040 or WP_000789751.1 or EUMG_RS24550)

4. Isocitrate:NADP+ Oxidoreductase (Decarboxylating) Ec:1.1.1.42
   Isocitrate + NADP+ ⇌ oxalatosuccinate(3-) + H+ + NADPH  (cytosol)
   Genes: EUMG_RS02895

5. Oxalosuccinate:NADP+ Oxidoreductase (Decarboxylating) Ec:1.1.1.42
   oxalatosuccinate(3-) + H+ → 2-Oxoglutarate + CO2  (cytosol)
   Genes: EUMG_RS02895

Genes: EUMG_RS02895, WP_000078239.1, EUMG_RS11130, WP_001299416.1, EUMG_RS06790, WP_000706355.1, EUMG_RS20040, WP_000789751.1, EUMG_RS24550

Subsystem: Unassigned